"'Nostoc azollae' 0708" (bernardnguyen/RetSynth): genome-scale metabolic model of 'Nostoc azollae' 0708
File Nostoc_azollae_0708_Complete_Complete in the GitHub repository bernardnguyen/RetSynth.

The model has 1138 reactions, 1238 metabolites and 704 genes. Metabolites by compartment: cytosol 1180, extracellular 58.
The model file names no subsystems; reactions are grouped by the subsystem or pathway that their identifiers have in BiGG, VMH, KEGG or MetaCyc, so a group may be only a fragment of its pathway.

Subsystems (reactions, genes):
- Reactions with no subsystem: 326, 291
- Transport: 67, 61
- Exchange and demand reactions: 59, 0
- Porphyrin and chlorophyll metabolism: 39, 34
- Purine metabolism: 36, 48
- Pyrimidine metabolism: 30, 26
- Arginine and proline metabolism: 24, 27
- Fatty acid biosynthesis: 23, 10
- Glycine, serine and threonine metabolism: 18, 26
- Glycolysis / Gluconeogenesis: 17, 27
- Phenylalanine, tyrosine and tryptophan biosynthesis: 17, 19
- Alanine, aspartate and glutamate metabolism: 16, 20
- Ubiquinone and other terpenoid-quinone biosynthesis: 16, 14
- Lipopolysaccharide biosynthesis: 16, 6
- Folate biosynthesis: 15, 11
- Histidine metabolism: 15, 14
- Pentose phosphate pathway: 15, 26
- Amino sugar and nucleotide sugar metabolism: 14, 13
- Terpenoid backbone biosynthesis: 13, 10
- Nicotinate and nicotinamide metabolism: 12, 16
- Starch and sucrose metabolism: 11, 10
- Vitamin B6 metabolism: 11, 7
- Cysteine and methionine metabolism: 10, 17
- Pantothenate and CoA biosynthesis: 10, 10
- Biosynthesis of unsaturated fatty acids: 10, 1
- One carbon pool by folate: 10, 6
- Fructose and mannose metabolism: 8, 13
- Citrate cycle (TCA cycle): 8, 9
- Riboflavin metabolism: 8, 5
- Glycerophospholipid metabolism: 8, 7
- Valine, leucine and isoleucine biosynthesis: 8, 6
- Glyoxylate and dicarboxylate metabolism: 8, 10
- Peptidoglycan biosynthesis: 7, 5
- Thiamine metabolism: 7, 6
- Lysine biosynthesis: 7, 6
- Steroid biosynthesis: 7, 5
- Streptomycin biosynthesis: 6, 13
- Fatty acid elongation: 6, 2
- Anthocyanin biosynthesis: 6, 1
- Carbon fixation in photosynthetic organisms: 6, 10
- Pyruvate metabolism: 6, 9
- Galactose metabolism: 6, 11
- Glutathione metabolism: 5, 14
- Lysine degradation: 5, 4
- Pentose and glucuronate interconversions: 5, 9
- Tryptophan metabolism: 5, 2
- beta-Alanine metabolism: 5, 7
- Phenylalanine metabolism: 5, 5
- Naphthalene degradation: 5, 1
- Propanoate metabolism: 4, 3
- Methane metabolism: 4, 6
- Primary bile acid biosynthesis: 4, 6
- Phenylpropanoid biosynthesis: 4, 1
- Inositol phosphate metabolism: 4, 2
- Atrazine degradation: 4, 3
- D-Glutamine and D-glutamate metabolism: 4, 3
- Benzoate degradation: 4, 3
- Isoquinoline alkaloid biosynthesis: 4, 2
- Tyrosine metabolism: 4, 5
- Limonene and pinene degradation: 3, 2
- Taurine and hypotaurine metabolism: 3, 6
- Glycerolipid metabolism: 3, 5
- Geraniol degradation: 3, 1
- Biotin metabolism: 3, 2
- Sphingolipid metabolism: 2, 4
- Selenocompound metabolism: 2, 3
- Chlorocyclohexane and chlorobenzene degradation: 2, 1
- Phosphonate and phosphinate metabolism: 2, 3
- Ascorbate and aldarate metabolism: 2, 3
- Carbon fixation pathways in prokaryotes: 2, 3
- Ether lipid metabolism: 2, 1
- superpathway of chorismate metabolism: 2, 1
- Polycyclic aromatic hydrocarbon degradation: 2, 1
- Butanoate metabolism: 2, 3
- Lipid A-core biosynthesis (E. coli K-12): 2, 1
- sophoraflavanone G biosynthesis: 2, 2
- adenosylcobalamin biosynthesis II (aerobic): 2, 3
- D-Alanine metabolism: 2, 1
- aerobic respiration I (cytochrome c): 2, 5
- Valine, leucine and isoleucine degradation: 2, 3
- Carotenoid biosynthesis: 2, 1
- Glycosphingolipid biosynthesis - ganglio series: 2, 6
- Zeatin biosynthesis: 2, 1
- long-chain fatty acid activation: 2, 2
- Drug metabolism - other enzymes: 2, 2
- superpathway of purines degradation in plants: 1, 1
- (aminomethyl)phosphonate degradation: 1, 1
- anaerobic aromatic compound degradation (Thauera aromatica): 1, 1
- pyruvate fermentation to opines: 1, 1
- Fatty Acid Degradation: 1, 2
- Monoterpenoid biosynthesis: 1, 1
- fructan biosynthesis: 1, 1
- citrate lyase activation: 1, 1
- Clavulanic acid biosynthesis: 1, 1
- Synthesis and degradation of ketone bodies: 1, 2
- Lipoic acid metabolism: 1, 1
- succinoglycan biosynthesis: 1, 2
- Indole alkaloid biosynthesis: 1, 1
- 2-deoxy-D-glucose 6-phosphate degradation: 1, 1
- superoxide radicals degradation: 1, 2
- rubber biosynthesis: 1, 1
- glycerol degradation V: 1, 3
- erythro-tetrahydrobiopterin biosynthesis I: 1, 1
- formaldehyde oxidation II (glutathione-dependent): 1, 1
- heterolactic fermentation: 1, 1
- superpathway of phospholipid biosynthesis II (plants): 1, 1
- ATP biosynthesis: 1, 6
- Chloroalkane and chloroalkene degradation: 1, 8
- Isoflavonoid biosynthesis: 1, 1
- Caprolactam degradation: 1, 1
- L-isoleucine degradation II: 1, 1
- 4-hydroxyphenylacetate degradation: 1, 1
- lactose degradation II: 1, 4
- Cyanoamino acid metabolism: 1, 1
- Sulfur metabolism: 1, 1
- Nitrogen metabolism: 1, 5
- Fluorobenzoate degradation: 1, 1
- L-lysine biosynthesis V: 1, 1
- Sesquiterpenoid and triterpenoid biosynthesis: 1, 1
- Aminobenzoate degradation: 1, 1
- Flavone and flavonol biosynthesis: 1, 1
- sedoheptulose bisphosphate bypass: 1, 1
- L-cysteine degradation III: 1, 1
- pentose phosphate pathway (oxidative branch) I: 1, 1
- 2'-deoxymugineic acid phytosiderophore biosynthesis: 1, 6
- superpathway of ergosterol biosynthesis I: 1, 0
- D-arabinose degradation II: 1, 0
- L-isoleucine degradation I: 1, 0
- L-leucine degradation I: 1, 0

Biomass reaction GramNegativeBiomass auto biomass: 35.5403 H2O + 40.1102 ATP + 0.00309647 NAD + 0.00309647 NADP + 0.00309647 CoA + 0.00309647 FAD + 0.00309647 Pyridoxal phosphate + 0.00309647 S-Adenosyl-L-methionine + 0.219088 L-Glutamate + 0.00309647 Heme + 0.00309647 Mn2+ + 0.50987 Glycine + 0.00309647 Zn2+ + 0.427934 L-Alanine + 0.135407 GTP + 0.285438 L-Lysine + 0.200831 L-Aspartate + 0.00309647 GSH + 0.00309647 Sulfate + 0.246697 L-Arginine + 0.0841036 CTP + 0.219088 L-Glutamine + 0.179456 L-Serine + 0.00309647 TPP + 0.00309647 Cu2+ + 0.127801 L-Methionine + 0.0908319 UTP + 0.00309647 Ca2+ + 0.0472019 L-Tryptophan + 0.154519 L-Phenylalanine + 0.120677 L-Tyrosine + 0.0761465 L-Cysteine + 0.00309647 Tetrahydrofolate + 0.00309647 Cl- + 0.375389 L-Leucine + 0.0197719 dATP + 0.00309647 Putrescine + 0.0792636 L-Histidine + 0.184355 L-Proline + 0.200831 L-Asparagine + 0.00309647 Co2+ + 0.352233 L-Valine + 0.211073 L-Threonine + 0.00309647 Calomide + 0.00309647 10-Formyltetrahydrofolate + 0.00309647 K+ + 0.00309647 Riboflavin + 0.0122733 dGTP + 0.00309647 Mg + 0.00309647 Spermidine + 0.241799 L-Isoleucine + 0.00309647 5-Methyltetrahydrofolate + 0.0122733 dCTP + 0.0197719 TTP + 0.00309647 Siroheme + 0.0250106 Bactoprenyl diphosphate + 0.00309647 Fe2+ + 0.00309647 fe3 + 0.00309647 ACP + 0.00309647 2-Demethylmenaquinone 8 + 0.0250106 core oligosaccharide lipid A + 0.00309647 Menaquinone 8 + 0.010648 phosphatidylethanolamine dioctadecanoyl + 0.010648 Phosphatidylglycerol dioctadecanoyl + 0.00309647 Ubiquinone-8 + 0.0250106 Peptidoglycan polymer (n subunits) + 0.010648 Diisoheptadecanoylphosphatidylethanolamine + 0.010648 Dianteisoheptadecanoylphosphatidylethanolamine + 0.010648 Diisoheptadecanoylphosphatidylglycerol + 0.010648 Dianteisoheptadecanoylphosphatidylglycerol + 0.010648 Stearoylcardiolipin (B. subtilis) + 0.010648 Isoheptadecanoylcardiolipin (B. subtilis) + 0.010648 Anteisoheptadecanoylcardiolipin (B. subtilis) + Protein biosynthesis + DNA replication + RNA transcription => 40 ADP + 39.9969 Phosphate + 0.484609 PPi + 40 H+ + 0.00309647 Dimethylbenzimidazole + 0.00309647 Cobinamide + Biomass + 0.00309647 apo-ACP + 0.0250106 Peptidoglycan polymer (n-1 subunits)